Histidine metabolism in Sandaracinus amylolyticus
Subsystem of KBase model GCF_000737325.1, a genome-scale metabolic model of Sandaracinus amylolyticus. It holds 16 reactions and 23 genes.
The model file names no subsystems; reactions are grouped by the subsystem or pathway that their identifiers have in BiGG, VMH, KEGG or MetaCyc, so a group may be only a fragment of its pathway.

- 2-Oxoglutarate + L-histidinol-phosphate <-> L-Glutamate + imidazole acetol-phosphate in the cytosol. 5-Amino-2-oxopentanoate:2-oxoglutarate aminotransferase (EC 2.6.1.9), encoded by DB32_RS27435.
- H2O + N-Formyl-L-glutamate <-> L-Glutamate + Formate in the cytosol. N-Formyl-L-glutamate amidohydrolase (EC 3.5.1.68), encoded by DB32_RS28200.
- ATP + PRPP -> PPi + H+ + Phosphoribosyl-ATP in the cytosol. 1-(5-phospho-D-ribosyl)-ATP:diphosphate phospho-alpha-D-ribosyl-transferase (EC 2.4.2.17), encoded by DB32_RS13275 or DB32_RS31770.
- H2O + Phosphoribosyl-ATP -> PPi + 2 H+ + Phosphoribosyl-AMP in the cytosol. Phosphoribosyl-ATP pyrophosphohydrolase (EC 3.6.1.31), encoded by DB32_RS25920.
- H2O + Phosphoribosyl-AMP <-> phosphoribosylformiminoaicar-phosphate in the cytosol. 1-(5-phospho-D-ribosyl)-AMP 1,6-hydrolase (EC 3.5.4.19), encoded by DB32_RS25920.
- H+ + phosphoribosylformiminoaicar-phosphate <-> phosphoribulosylformimino-AICAR-phosphate in the cytosol. N-(5'-Phospho-D-ribosylformimino)-5-amino-1- (5''-phospho-D-ribosyl)-4-imidazolecarboxamide ketol-isomerase (EC 5.3.1.16), encoded by DB32_RS18795.
- L-Glutamine + phosphoribulosylformimino-AICAR-phosphate -> L-Glutamate + 2 H+ + D-erythro-imidazol-glycerol-phosphate + AICAR in the cytosol. Imidazole-glycerol-3-phosphate synthase (EC 2.4.2.-, 4.1.3.-, 4.3.2.10), encoded by DB32_RS18800 and DB32_RS18790.
- D-erythro-imidazol-glycerol-phosphate -> H2O + imidazole acetol-phosphate in the cytosol. D-erythro-1-(Imidazol-4-yl)glycerol 3-phosphate hydro-lyase (EC 4.2.1.19), encoded by DB32_RS18785.
- H2O + L-histidinol-phosphate -> Phosphate + L-Histidinol in the cytosol. L-Histidinol-phosphate phosphohydrolase (EC 3.1.3.15), encoded by DB32_RS27855.
- NAD + L-Histidinol <-> NADH + H+ + L-Histidinal in the cytosol. L-Histidinol:NAD+ oxidoreductase (EC 1.1.1.23), encoded by DB32_RS10005.
- H2O + NAD + L-Histidinal -> NADH + 2 H+ + L-Histidine in the cytosol. L-Histidinal:NAD+ oxidoreductase (EC 1.1.1.23), encoded by DB32_RS10005.
- L-Histidine -> NH3 + Urocanate in the cytosol. L-histidine ammonia-lyase (urocanate-forming) (EC 4.3.1.3), encoded by DB32_RS12580.
- H+ + 4-Imidazolone-5-propanoate <-> H2O + Urocanate in the cytosol. 4,5-Dihydro-4-oxo-5-imidazolepropanoate hydro-lyase (EC 4.2.1.49), encoded by DB32_RS18640.
- H2O + H+ + 4-Imidazolone-5-propanoate -> N-Formimino-L-glutamate in the cytosol. 4-imidazolone-5-propanoate amidohydrolase (EC 3.5.2.7), encoded by DB32_RS18635.
- H2O + N-Formimino-L-glutamate <-> NH3 + N-Formyl-L-glutamate in the cytosol. N-Formimino-L-glutamate iminohydrolase (EC 3.5.3.13), encoded by DB32_RS25720.
- H2O + NAD + Imidazole acetaldehyde -> NADH + 2 H+ + 4-Imidazoleacetate in the cytosol. Imidazole acetaldehyde:NAD+ oxidoreductase (EC 1.2.1.3), encoded by DB32_RS14195 and DB32_RS12415 and DB32_RS11315 and DB32_RS42925 and DB32_RS32245 and DB32_RS36360 and DB32_RS41910 and DB32_RS17340.